658085.0 (lanl/friendlyNets): Reactions with no subsystem (part 1 of 2)
Organism: Lachnospiraceae bacterium 5_1_57FAA
276 reactions and 219 genes.

1. FACOAL160(ISO), EC 6.2.1.3
   fa6 + ATP + CoA → AMP + fa6coa + PPi  (cytosol)
   Genes: EGN34534.1 or EGN35928.1 or EGN37148.1

2. DNA replication
   → DNA replication  (cytosol)
   Genes: (EGN39752.1 and EGN30908.1 and (EGN35108.1 or EGN35982.1 or EGN37195.1 or EGN34268.1) and EGN35910.1 and (EGN34178.1 or EGN39418.1) and EGN30555.1 and EGN30912.1 and EGN38948.1 and (EGN35107.1 or EGN34267.1) and EGN39409.1 and EGN34014.1 and EGN30913.1 and EGN30554.1 and EGN30909.1 and (EGN38806.1 or EGN30358.1 or EGN30289.1) and EGN30834.1 and EGN38837.1) or EGN38398.1 or EGN33989.1

3. biomass
   0.00719528 Siroheme + 0.00719528 Mn2+ + 0.0544956 L-Tryptophan + 0.0251172 Phosphatidylglycerol dioctadecanoyl + 0.00309563 Stearoyllipoteichoic acid (n=24), linked, unsubstituted + 0.00309563 Stearoyllipoteichoic acid (n=24), linked, glucose substituted + 0.00719528 Heme + 0.0251172 Stearoylcardiolipin (B. subtilis) + 0.00309563 Stearoyllipoteichoic acid (n=24), linked, N-acetyl-D-glucosamine + 0.00309563 tcam + 0.00719528 Zn2+ + 0.00309563 Stearoyllipoteichoic acid (n=24), linked, D-alanine substituted + 0.0116907 dGTP + 0.00719528 S-Adenosyl-L-methionine + 0.409331 Glycine + 0.176189 L-Phenylalanine + RNA transcription + Protein biosynthesis + 0.161028 L-Proline + 0.00719528 Calomide + 0.00719528 Tetrahydrofolate + 0.00719528 FAD + 0.0151845 TTP + 0.0424026 GTP + 0.00309563 glycerol teichoic acid (n=45), linked, unsubstituted + 0.11104 L-Tyrosine + 0.186842 L-Threonine + 0.267561 L-Alanine + 0.00719528 Sulfate + 0.0261242 CTP + 0.261005 L-Glutamine + 0.0251172 phosphatidylethanolamine dioctadecanoyl + 41.2914 ATP + 0.00719528 NADP + 0.056954 L-Cysteine + 0.00719528 Fe2+ + 0.00719528 BIOT + 0.193398 L-Arginine + 0.00719528 Putrescine + 0.34746 L-Leucine + 0.00719528 UDP-N-acetylglucosamine + 0.00719528 CoA + 0.00719528 ACP + 0.00719528 Spermidine + 0.148326 L-Aspartate + 0.00719528 TPP + 0.00309563 glycerol teichoic acid (n=45), linked, D-ala substituted + 0.00719528 Mg + 0.00309563 Bactoprenyl diphosphate + 0.00719528 NAD + DNA replication + 0.261005 L-Glutamate + 0.00309563 Peptidoglycan polymer (n subunits) + 0.0151845 dATP + 0.00719528 FMN + 0.00719528 Ca2+ + 0.00719528 K+ + 0.216753 L-Serine + 0.00719528 GSH + 0.00719528 Menaquinone 8 + 0.307716 L-Valine + 0.148326 L-Asparagine + 41.257 H+ + 0.0819482 L-Histidine + 0.113498 L-Methionine + 0.00719528 Cl- + 0.0116907 dCTP + 0.00719528 Riboflavin + 0.270429 L-Isoleucine + 0.0282247 UTP + 0.00719528 5-Methyltetrahydrofolate + 0.00719528 fe3 + 0.323695 L-Lysine + 0.00719528 10-Formyltetrahydrofolate + 0.00309563 glycerol teichoic acid (n=45), linked, glucose substituted + 0.00719528 Ubiquinone-8 + 0.00719528 Co2+ + 0.00719528 Cu2+ + 0.00719528 Pyridoxal phosphate + 0.00719528 2-Demethylmenaquinone 8 → 0.00719528 apo-ACP + Biomass + 0.00719528 Cobinamide + 41.2498 Phosphate + 0.00719528 Dimethylbenzimidazole + 41.257 ADP + 0.0123825 Peptidoglycan polymer (n-1 subunits) + 45.354 H2O + 0.184897 PPi  (cytosol)

4. Teichoic acid (glucose substituted) export, EC 3.6.3.40
   Prenol-45n teichoic acid-glucose substituted + Peptidoglycan polymer (n-1 subunits) ⇌ glycerol teichoic acid (n=45), linked, glucose substituted + H+ + Undecaprenylphosphate  (cytosol)
   Genes: EGN38976.1 or EGN39633.1

5. Teichoic acid (unsubstituted) export, EC 3.6.3.40
   Prenol-45n teichoic acid + Peptidoglycan polymer (n-1 subunits) ⇌ glycerol teichoic acid (n=45), linked, unsubstituted + H+ + Undecaprenylphosphate  (cytosol)
   Genes: EGN38976.1 or EGN39633.1

6. Teichoic acid (D-alanine substituted) export, EC 3.6.3.40
   Prenol-45n teichoic acid-alanine substituted + Peptidoglycan polymer (n-1 subunits) ⇌ glycerol teichoic acid (n=45), linked, D-ala substituted + H+ + Undecaprenylphosphate  (cytosol)
   Genes: EGN38976.1 or EGN39633.1

7. Peptidoglycan subunit synthesis
   Undecaprenyl-diphospho-N-acetylmuramoyl--N-acetylglucosamine-L-ala-D-glu-meso-2-6-diaminopimeloyl-D-ala-D-ala + Peptidoglycan polymer (n-1 subunits) ⇌ Bactoprenyl diphosphate + Peptidoglycan polymer (n subunits)  (cytosol)
   Genes: EGN37205.1

8. aminopeptidase, EC 3.4.13.18
   gly-asp-L + H2O ⇌ Glycine + L-Aspartate  (cytosol)
   Genes: EGN35374.1 or EGN32541.1 or EGN38835.1

9. Gly-Phe aminopeptidase, EC 3.4.11.2
   Gly-Phe + H2O ⇌ L-Phenylalanine + Glycine  (cytosol)
   Genes: EGN35374.1 or EGN32541.1 or EGN38835.1

10. aminopeptidase, EC 3.4.13.18
   H2O + L-alanylglycine ⇌ L-Alanine + Glycine  (cytosol)
   Genes: EGN35374.1 or EGN32541.1 or EGN38835.1

11. Gly-Try aminopeptidase, EC 3.4.11.2
   Gly-Tyr + H2O ⇌ L-Tyrosine + Glycine  (cytosol)
   Genes: EGN35374.1 or EGN32541.1 or EGN38835.1

12. aminopeptidase, EC 3.4.13.18
   Gly-Gln + H2O ⇌ Glycine + L-Glutamine  (cytosol)
   Genes: EGN35374.1 or EGN32541.1 or EGN38835.1

13. Gly-Cys aminopeptidase, EC 3.4.11.2
   Gly-Cys + H2O ⇌ Glycine + L-Cysteine  (cytosol)
   Genes: EGN35374.1 or EGN32541.1 or EGN38835.1

14. methionyl aminopeptidase
   gly-glu-L + H2O ⇌ L-Glutamate + Glycine  (cytosol)
   Genes: EGN35374.1 or EGN32541.1 or EGN38835.1

15. 10-Formyltetrahydrofolate:L-glutamate ligase (ADP-forming), EC 6.3.2.12, 6.3.2.17
   10-Formyltetrahydrofolate + ATP + L-Glutamate → 10-Formyl-THF-L-glutamate + ADP + Phosphate + H+  (cytosol)
   Genes: (EGN32605.1 or EGN39676.1) and (EGN32605.1 or EGN39676.1)

16. methionyl aminopeptidase
   H2O + ala-L-glu-L ⇌ L-Glutamate + L-Alanine  (cytosol)
   Genes: EGN35374.1 or EGN32541.1 or EGN38835.1

17. methionyl aminopeptidase
   H2O + ala-L-Thr-L ⇌ L-Threonine + L-Alanine  (cytosol)
   Genes: EGN35374.1 or EGN32541.1 or EGN38835.1

18. aminopeptidase, EC 3.4.13.18
   Ala-Gln + H2O ⇌ L-Alanine + L-Glutamine  (cytosol)
   Genes: EGN35374.1 or EGN32541.1 or EGN38835.1

19. aminopeptidase, EC 3.4.13.18
   H2O + ala-L-asp-L ⇌ L-Alanine + L-Aspartate  (cytosol)
   Genes: EGN35374.1 or EGN32541.1 or EGN38835.1

20. aminopeptidase, EC 3.4.13.18
   Ala-His + H2O ⇌ L-Alanine + L-Histidine  (cytosol)
   Genes: EGN35374.1 or EGN32541.1 or EGN38835.1

21. methionyl aminopeptidase
   met-L-ala-L + H2O + H+ ⇌ L-Alanine + L-Methionine  (cytosol)
   Genes: EGN35374.1 or EGN32541.1 or EGN38835.1

22. aminopeptidase, EC 3.4.13.18
   H2O + Gly-Met ⇌ Glycine + L-Methionine  (cytosol)
   Genes: EGN35374.1 or EGN32541.1 or EGN38835.1

23. Gly-Leu aminopeptidase, EC 3.4.11.2
   Gly-Leu + H2O ⇌ Glycine + L-Leucine  (cytosol)
   Genes: EGN35374.1 or EGN32541.1 or EGN38835.1

24. methionyl aminopeptidase
   H2O + gly-asn-L ⇌ Glycine + L-Asparagine  (cytosol)
   Genes: EGN35374.1 or EGN32541.1 or EGN38835.1

25. Lysophospholipase L1 (2-acylglycerophosphoethanolamine, n-C16:1) (periplasm), EC 3.1.1.5
   1-Acyl-sn-glycero-3-phosphoethanolamine hexadec-9-enoyl + H2O ⇌ Glycerophosphoethanolamine + hexadecenoate + H+  (cytosol)
   Genes: EGN38784.1 or EGN37835.1

26. Lysophospholipase L2 (2-acylglycerophosphoethanolamine, n-C12:0), EC 3.1.1.5
   2-Acyl-sn-glycero-3-phosphoethanolamine dodecanoyl + H2O ⇌ H+ + Glycerophosphoethanolamine + ddca  (cytosol)
   Genes: EGN38784.1 or EGN37835.1

27. Lysophospholipase L1 (2-acylglycerophosphoethanolamine, n-C18:1) (periplasm), EC 3.1.1.5
   L-2-Lysophosphatidylethanolamine + H2O ⇌ H+ + Glycerophosphoethanolamine + octadecenoate  (cytosol)
   Genes: EGN38784.1 or EGN37835.1

28. Lysophospholipase L2 (2-acylglycerophosphoethanolamine, n-C16:0), EC 3.1.1.5
   2-Acyl-sn-glycero-3-phosphoethanolamine (n-C16:0) + H2O ⇌ Palmitate + H+ + Glycerophosphoethanolamine  (cytosol)
   Genes: EGN38784.1 or EGN37835.1

29. Lysophospholipase L1 (2-acylglycerophosphotidate, n-C16:0) (periplasm), EC 3.1.1.5
   1-hexadecanoyl-sn-glycerol 3-phosphate + H2O ⇌ 2 H+ + Glycerol-3-phosphate + Palmitate  (cytosol)
   Genes: EGN38784.1 or EGN37835.1

30. isopentadecanoyl-CDPdiacylglycerol:sn-glycerol-3-phosphate 3-phosphatidyltransferase, EC 2.7.8.5
   Glycerol-3-phosphate + CDP-1,2-diisopentadecanoylglycerol ⇌ Diisopentadecanoylphosphatidylglycerophosphate + CMP  (cytosol)
   Genes: EGN36406.1

31. Lysophospholipase L2 (2-acylglycerophosphotidate, n-C12:0), EC 3.1.1.5
   2-dodecanoyl-sn-glycerol 3-phosphate + H2O ⇌ ddca + 2 H+ + Glycerol-3-phosphate  (cytosol)
   Genes: EGN38784.1 or EGN37835.1

32. Lysophospholipase L1 (2-acylglycerophosphotidate, n-C12:0) (periplasm), EC 3.1.1.5
   1-dodecanoyl-sn-glycerol 3-phosphate + H2O ⇌ H+ + Glycerol-3-phosphate + ddca  (cytosol)
   Genes: EGN38784.1 or EGN37835.1

33. Lysophospholipase L2 (2-acylglycerophosphotidate, n-C18:1), EC 3.1.1.5
   2-octadec-11-enoyl-sn-glycerol 3-phosphate + H2O ⇌ octadecenoate + 2 H+ + Glycerol-3-phosphate  (cytosol)
   Genes: EGN38784.1 or EGN37835.1

34. Lysophospholipase L1 (2-acylglycerophosphotidate, n-C18:1) (periplasm), EC 3.1.1.5
   1-octadec-11-enoyl-sn-glycerol 3-phosphate + H2O ⇌ 2 H+ + Glycerol-3-phosphate + octadecenoate  (cytosol)
   Genes: EGN38784.1 or EGN37835.1

35. anteisopentadecanoyl-CDPdiacylglycerol:sn-glycerol-3-phosphate 3-phosphatidyltransferase, EC 2.7.8.5
   Glycerol-3-phosphate + CDP-1,2-dianteisopentadecanoylglycerol ⇌ Dianteisopentadecanoylphosphatidylglycerophosphate + CMP  (cytosol)
   Genes: EGN36406.1

36. Phosphatidylglycerol synthase (n-C16:0), EC 2.7.8.5
   CDP-1,2-dihexadecanoylglycerol + Glycerol-3-phosphate ⇌ Phosphatidylglycerophosphate dihexadecanoyl + CMP  (cytosol)
   Genes: EGN36406.1

37. Phosphatidylglycerol synthase (n-C18:1), EC 2.7.8.5
   CDP-1,2-dioctadec-11-enoylglycerol + Glycerol-3-phosphate ⇌ Phosphatidylglycerophosphate dioctadec-11-enoyl + CMP  (cytosol)
   Genes: EGN36406.1

38. Lysophospholipase L2 (2-acylglycerophosphotidate, n-C18:0), EC 3.1.1.5
   2-octadecanoyl-sn-glycerol 3-phosphate + H2O ⇌ ocdca + 2 H+ + Glycerol-3-phosphate  (cytosol)
   Genes: EGN38784.1 or EGN37835.1

39. Lysophospholipase L1 (2-acylglycerophosphotidate, n-C18:0) (periplasm), EC 3.1.1.5
   1-octadecanoyl-sn-glycerol 3-phosphate + H2O ⇌ H+ + Glycerol-3-phosphate + ocdca  (cytosol)
   Genes: EGN38784.1 or EGN37835.1

40. isohexadecanoyl-CDPdiacylglycerol:sn-glycerol-3-phosphate 3-phosphatidyltransferase, EC 2.7.8.5
   Glycerol-3-phosphate + CDP-1,2-diisohexadecanoylglycerol ⇌ Diisohexadecanoylphosphatidylglycerophosphate + CMP  (cytosol)
   Genes: EGN36406.1

41. Lysophospholipase L2 (2-acylglycerophosphotidate, n-C16:1), EC 3.1.1.5
   2-hexadec-9-enoyl-sn-glycerol 3-phosphate + H2O ⇌ 2 H+ + Glycerol-3-phosphate + hexadecenoate  (cytosol)
   Genes: EGN38784.1 or EGN37835.1

42. glycerol-3-phosphate acyltransferase (C12:0), EC 2.3.1.15
   Glycerol-3-phosphate + Dodecanoyl-ACP → ACP + 1-dodecanoyl-sn-glycerol 3-phosphate  (cytosol)
   Genes: EGN34533.1 or EGN30360.1 or EGN32637.1

43. acyl-[acyl-carrier-protein] synthetase  (n-C16:1), EC 6.2.1.20
   ATP + ACP + hexadecenoate → Hexadecenoyl-ACP + PPi + AMP + 2 H+  (cytosol)
   Genes: EGN34533.1 or EGN30360.1 or EGN32637.1

44. laurate-[acyl-carrier-protein] ligase, EC 6.2.1.20
   ATP + ddca + ACP → PPi + AMP + H+ + Dodecanoyl-ACP  (cytosol)
   Genes: EGN34533.1 or EGN30360.1 or EGN32637.1

45. acyl-[acyl-carrier-protein] synthetase  (n-C14:1), EC 6.2.1.20
   ATP + ACP + tetradecenoate → PPi + AMP + 2 H+ + Tetradecenoyl-ACP  (cytosol)
   Genes: EGN34533.1 or EGN30360.1 or EGN32637.1

46. glycerol-3-phosphate acyltransferase (C14:1), EC 2.3.1.15
   Tetradecenoyl-ACP + 2 H+ + Glycerol-3-phosphate → ACP + 1-tetradec-7-enoyl-sn-glycerol 3-phosphate  (cytosol)
   Genes: EGN34533.1 or EGN30360.1 or EGN32637.1

47. Lysophospholipase L1 (2-acylglycerophosphotidate, n-C14:1) (periplasm), EC 3.1.1.5
   1-tetradec-7-enoyl-sn-glycerol 3-phosphate + H2O → tetradecenoate + 2 H+ + Glycerol-3-phosphate  (cytosol)
   Genes: EGN38784.1 or EGN37835.1

48. Phosphatidylglycerol synthase (n-C18:0), EC 2.7.8.5
   Glycerol-3-phosphate + CDP-1,2-dioctadecanoylglycerol ⇌ Phosphatidylglycerophosphate dioctadecanoyl + CMP  (cytosol)
   Genes: EGN36406.1

49. phosphatidylglycerol phosphate phosphatase (n-C18:0), EC 3.1.3.27
   H2O + Phosphatidylglycerophosphate dioctadecanoyl → Phosphate + H+ + Phosphatidylglycerol dioctadecanoyl  (cytosol)

50. stearoyl-cardiolipin synthase
   2 Phosphatidylglycerol dioctadecanoyl → Glycerol + Stearoylcardiolipin (B. subtilis)  (cytosol)

51. Lysophospholipase L2 (2-acylglycerophosphotidate, n-C16:0), EC 3.1.1.5
   2-hexadecanoyl-sn-glycerol 3-phosphate + H2O ⇌ 2 H+ + Glycerol-3-phosphate + Palmitate  (cytosol)
   Genes: EGN38784.1 or EGN37835.1

52. Phosphatidylglycerol synthase (n-C14:1), EC 2.7.8.5
   Glycerol-3-phosphate + CDP-1,2-ditetradec-7-enoylglycerol ⇌ Phosphatidylglycerophosphate ditetradec-7-enoyl + CMP  (cytosol)
   Genes: EGN36406.1

53. Lysophospholipase L2 (2-acylglycerophosphotidate, n-C14:0), EC 3.1.1.5
   2-tetradecanoyl-sn-glycerol 3-phosphate + H2O ⇌ 2 H+ + Glycerol-3-phosphate + Myristic acid  (cytosol)
   Genes: EGN38784.1 or EGN37835.1

54. Glycerophosphodiester phosphodiesterase (Glycerophosphoserine), EC 3.1.4.46
   Glycerophosphoserine + H2O ⇌ L-Serine + H+ + Glycerol-3-phosphate  (cytosol)
   Genes: EGN32496.1

55. isohexadecanoyl-CDPdiacylglycerol-serine O-phosphatidyltransferase, EC 2.7.8.8
   CDP-1,2-diisohexadecanoylglycerol + L-Serine → Diisohexadecanoylphosphatidylserine + CMP + 2 H+  (cytosol)
   Genes: EGN35387.1

56. isohexadecanoyl-phosphatidylserine decarboxylase, EC 4.1.1.65
   2 H+ + Diisohexadecanoylphosphatidylserine → Diisohexadecanoylphosphatidylethanolamine + CO2  (cytosol)
   Genes: EGN35386.1

57. isotetradecanoyl-CDPdiacylglycerol-serine O-phosphatidyltransferase, EC 2.7.8.8
   CDP-1,2-diisotetradecanoylglycerol + L-Serine → Diisotetradecanoylphosphatidylserine + CMP + 2 H+  (cytosol)
   Genes: EGN35387.1

58. isotetradecanoyl-phosphatidylserine decarboxylase, EC 4.1.1.65
   2 H+ + Diisotetradecanoylphosphatidylserine → Diisotetradecanoylphosphatidylethanolamine + CO2  (cytosol)
   Genes: EGN35386.1

59. Phosphatidylserine syntase (n-C14:0), EC 2.7.8.8
   CDP-1,2-ditetradecanoylglycerol + L-Serine → phosphatidylserine ditetradecanoyl + CMP + 2 H+  (cytosol)
   Genes: EGN35387.1

60. Phosphatidylserine decarboxylase (n-C14:0), EC 4.1.1.65
   2 H+ + phosphatidylserine ditetradecanoyl → phosphatidylethanolamine ditetradecanoyl + CO2  (cytosol)
   Genes: EGN35386.1

61. Phosphatidylserine syntase (n-C16:1), EC 2.7.8.8
   CDP-1,2-dihexadec-9-enoylglycerol + L-Serine → phosphatidylserine dihexadec-9-enoyl + CMP + 2 H+  (cytosol)
   Genes: EGN35387.1

62. Phosphatidylserine decarboxylase (n-C16:1), EC 4.1.1.65
   2 H+ + phosphatidylserine dihexadec-9-enoyl → phosphatidylethanolamine dihexadec-9enoyl + CO2  (cytosol)
   Genes: EGN35386.1

63. anteisopentadecanoyl-CDPdiacylglycerol-serine O-phosphatidyltransferase, EC 2.7.8.8
   CDP-1,2-dianteisopentadecanoylglycerol + L-Serine → Dianteisopentadecanoylphosphatidylserine + CMP + 2 H+  (cytosol)
   Genes: EGN35387.1

64. anteisopentadecanoyl-phosphatidylserine decarboxylase, EC 4.1.1.65
   2 H+ + Dianteisopentadecanoylphosphatidylserine → Dianteisopentadecanoylphosphatidylethanolamine + CO2  (cytosol)
   Genes: EGN35386.1

65. anteisoheptadecanoyl-CDPdiacylglycerol-serine O-phosphatidyltransferase, EC 2.7.8.8
   CDP-1,2-dianteisoheptadecanoylglycerol + L-Serine → Dianteisoheptadecanoylphosphatidylserine + CMP + 2 H+  (cytosol)
   Genes: EGN35387.1

66. anteisoheptadecanoyl-phosphatidylserine decarboxylase, EC 4.1.1.65
   2 H+ + Dianteisoheptadecanoylphosphatidylserine → Dianteisoheptadecanoylphosphatidylethanolamine + CO2  (cytosol)
   Genes: EGN35386.1

67. Phosphatidylserine syntase (n-C18:0), EC 2.7.8.8
   L-Serine + CDP-1,2-dioctadecanoylglycerol → CMP + 2 H+ + phosphatidylserine dioctadecanoyl  (cytosol)
   Genes: EGN35387.1

68. Phosphatidylserine decarboxylase (n-C18:0), EC 4.1.1.65
   phosphatidylserine dioctadecanoyl + 2 H+ → phosphatidylethanolamine dioctadecanoyl + CO2  (cytosol)
   Genes: EGN35386.1

69. Phosphatidylserine syntase (n-C12:0), EC 2.7.8.8
   L-Serine + CDP-1,2-didodecanoylglycerol → CMP + 2 H+ + phosphatidylserine didodecanoyl  (cytosol)
   Genes: EGN35387.1

70. Phosphatidylserine decarboxylase (n-C12:0), EC 4.1.1.65
   phosphatidylserine didodecanoyl + 2 H+ → phosphatidylethanolamine didodecanoyl + CO2  (cytosol)
   Genes: EGN35386.1

71. isopentadecanoyl-CDPdiacylglycerol-serine O-phosphatidyltransferase, EC 2.7.8.8
   L-Serine + CDP-1,2-diisopentadecanoylglycerol → CMP + 2 H+ + Diisopentadecanoylphosphatidylserine  (cytosol)
   Genes: EGN35387.1

72. isopentadecanoyl-phosphatidylserine decarboxylase, EC 4.1.1.65
   Diisopentadecanoylphosphatidylserine + 2 H+ → Diisopentadecanoylphosphatidylethanolamine + CO2  (cytosol)
   Genes: EGN35386.1

73. isoheptadecanoyl-CDPdiacylglycerol-serine O-phosphatidyltransferase, EC 2.7.8.8
   CDP-1,2-diisoheptadecanoylglycerol + L-Serine → Diisoheptadecanoylphosphatidylserine + CMP + 2 H+  (cytosol)
   Genes: EGN35387.1

74. isoheptadecanoyl-phosphatidylserine decarboxylase, EC 4.1.1.65
   2 H+ + Diisoheptadecanoylphosphatidylserine → Diisoheptadecanoylphosphatidylethanolamine + CO2  (cytosol)
   Genes: EGN35386.1

75. Phosphatidylserine syntase (n-C18:1), EC 2.7.8.8
   L-Serine + CDP-1,2-dioctadec-11-enoylglycerol → phosphatidylserine dioctadec-11-enoyl + CMP + 2 H+  (cytosol)
   Genes: EGN35387.1

76. Phosphatidylserine decarboxylase (n-C18:1), EC 4.1.1.65
   2 H+ + phosphatidylserine dioctadec-11-enoyl → phosphatidylethanolamine dioctadec-11-enoyl + CO2  (cytosol)
   Genes: EGN35386.1

77. Phosphatidylserine syntase (n-C14:1), EC 2.7.8.8
   L-Serine + CDP-1,2-ditetradec-7-enoylglycerol → CMP + 2 H+ + phosphatidylserine ditetradec-7-enoyl  (cytosol)
   Genes: EGN35387.1

78. Phosphatidylserine decarboxylase (n-C14:1), EC 4.1.1.65
   phosphatidylserine ditetradec-7-enoyl + 2 H+ → phosphatidylethanolamine ditetradec-7-enoyl + CO2  (cytosol)
   Genes: EGN35386.1

79. Phosphatidylserine syntase (n-C16:0), EC 2.7.8.8
   L-Serine + CDP-1,2-dihexadecanoylglycerol → CMP + 2 H+ + phosphatidylserine dihexadecanoyl  (cytosol)
   Genes: EGN35387.1

80. Phosphatidylserine decarboxylase (n-C16:0), EC 4.1.1.65
   phosphatidylserine dihexadecanoyl + 2 H+ → phosphatidylethanolamine dihexadecanoyl + CO2  (cytosol)
   Genes: EGN35386.1

81. anteisoheptadecanoyl-CDPdiacylglycerol:sn-glycerol-3-phosphate 3-phosphatidyltransferase, EC 2.7.8.5
   Glycerol-3-phosphate + CDP-1,2-dianteisoheptadecanoylglycerol ⇌ Dianteisoheptadecanoylphosphatidylglycerophosphate + CMP  (cytosol)
   Genes: EGN36406.1

82. Phosphatidylglycerol synthase (n-C14:0), EC 2.7.8.5
   Glycerol-3-phosphate + CDP-1,2-ditetradecanoylglycerol ⇌ Phosphatidylglycerophosphate ditetradecanoyl + CMP  (cytosol)
   Genes: EGN36406.1

83. isoheptadecanoyl-CDPdiacylglycerol:sn-glycerol-3-phosphate 3-phosphatidyltransferase, EC 2.7.8.5
   Glycerol-3-phosphate + CDP-1,2-diisoheptadecanoylglycerol ⇌ Diisoheptadecanoylphosphatidylglycerophosphate + CMP  (cytosol)
   Genes: EGN36406.1

84. glycerol-3-phosphate acyltransferase (C16:0), EC 2.3.1.15
   Palmitoyl-ACP + 2 H+ + Glycerol-3-phosphate → ACP + 1-hexadecanoyl-sn-glycerol 3-phosphate  (cytosol)
   Genes: EGN34533.1 or EGN30360.1 or EGN32637.1

85. Lysophospholipase L1 (2-acylglycerophosphotidate, n-C16:1) (periplasm), EC 3.1.1.5
   1-hexadec-9-enoyl-sn-glycerol 3-phosphate + H2O ⇌ 2 H+ + Glycerol-3-phosphate + hexadecenoate  (cytosol)
   Genes: EGN38784.1 or EGN37835.1

86. isotetradecanoyl-CDPdiacylglycerol:sn-glycerol-3-phosphate 3-phosphatidyltransferase, EC 2.7.8.5
   Glycerol-3-phosphate + CDP-1,2-diisotetradecanoylglycerol ⇌ Diisotetradecanoylphosphatidylglycerophosphate + CMP  (cytosol)
   Genes: EGN36406.1

87. Lysophospholipase L1 (2-acylglycerophosphotidate, n-C14:0) (periplasm), EC 3.1.1.5
   H2O + 1-tetradecanoyl-sn-glycerol 3-phosphate ⇌ H+ + Glycerol-3-phosphate + Myristic acid  (cytosol)
   Genes: EGN38784.1 or EGN37835.1

88. Phosphatidylglycerol synthase (n-C12:0), EC 2.7.8.5
   Glycerol-3-phosphate + CDP-1,2-didodecanoylglycerol ⇌ Phosphatidylglycerophosphate didodecanoyl + CMP  (cytosol)
   Genes: EGN36406.1

89. Phosphatidylglycerol synthase (n-C16:1), EC 2.7.8.5
   Glycerol-3-phosphate + CDP-1,2-dihexadec-9-enoylglycerol ⇌ Phosphatidylglycerophosphate dihexadec-9-enoyl + CMP  (cytosol)
   Genes: EGN36406.1

90. Lysophospholipase L2 (2-acylglycerophosphoethanolamine, n-C14:0), EC 3.1.1.5
   2-Acyl-sn-glycero-3-phosphoethanolamine tetradecanoyl + H2O ⇌ Myristic acid + H+ + Glycerophosphoethanolamine  (cytosol)
   Genes: EGN38784.1 or EGN37835.1

91. Lysophospholipase L2 (2-acylglycerophosphoethanolamine, n-C18:1), EC 3.1.1.5
   2-Acyl-sn-glycero-3-phosphoethanolamine octadec-11-enoyl + H2O ⇌ H+ + Glycerophosphoethanolamine + octadecenoate  (cytosol)
   Genes: EGN38784.1 or EGN37835.1

92. Lysophospholipase L2 (2-acylglycerophosphoethanolamine, n-C18:0), EC 3.1.1.5
   2-Acyl-sn-glycero-3-phosphoethanolamine (n-C18:0) + H2O ⇌ H+ + Glycerophosphoethanolamine + ocdca  (cytosol)
   Genes: EGN38784.1 or EGN37835.1

93. Lysophospholipase L1 (2-acylglycerophosphoethanolamine, n-C14:0) (periplasm), EC 3.1.1.5
   1-Acyl-sn-glycero-3-phosphoethanolamine tetradecanoyl + H2O ⇌ H+ + Glycerophosphoethanolamine + Myristic acid  (cytosol)
   Genes: EGN38784.1 or EGN37835.1

94. Lysophospholipase L1 (2-acylglycerophosphoethanolamine, n-C12:0) (periplasm), EC 3.1.1.5
   1-Acyl-sn-glycero-3-phosphoethanolamine dodecanoyl + H2O ⇌ H+ + Glycerophosphoethanolamine + ddca  (cytosol)
   Genes: EGN38784.1 or EGN37835.1

95. Lysophospholipase L1 (2-acylglycerophosphoethanolamine, n-C16:0) (periplasm), EC 3.1.1.5
   1-Acyl-sn-glycero-3-phosphoethanolamine hexadecanoyl + H2O ⇌ H+ + Palmitate + Glycerophosphoethanolamine  (cytosol)
   Genes: EGN38784.1 or EGN37835.1

96. Lysophospholipase L1 (2-acylglycerophosphoglycerol, n-C16:0) (periplasm), EC 3.1.1.5
   1-Acyl-sn-glycero-3-phosphoglycerol hexadecanoyl + H2O ⇌ H+ + Palmitate + Glycerophosphoglycerol  (cytosol)
   Genes: EGN38784.1 or EGN37835.1

97. Lysophospholipase L2 (2-acylglycerophosphoglycerol, n-C16:0), EC 3.1.1.5
   2-Acyl-sn-glycero-3-phosphoglycerol hexadecanoyl + H2O ⇌ H+ + Palmitate + Glycerophosphoglycerol  (cytosol)
   Genes: EGN38784.1 or EGN37835.1

98. Glycerophosphodiester phosphodiesterase (Glycerophosphoglycerol), EC 3.1.4.46
   Glycerophosphoglycerol + H2O → Glycerol + H+ + Glycerol-3-phosphate  (cytosol)
   Genes: EGN32496.1

99. Lysophospholipase L1 (2-acylglycerophosphoglycerol, n-C16:1) (periplasm), EC 3.1.1.5
   1-Acyl-sn-glycero-3-phosphoglycerol hexadec-9-enoyl + H2O ⇌ H+ + Glycerophosphoglycerol + hexadecenoate  (cytosol)
   Genes: EGN38784.1 or EGN37835.1

100. Lysophospholipase L2 (2-acylglycerophosphoglycerol, n-C12:0), EC 3.1.1.5
   2-Acyl-sn-glycero-3-phosphoglycerol dodecanoyl + H2O ⇌ H+ + ddca + Glycerophosphoglycerol  (cytosol)
   Genes: EGN38784.1 or EGN37835.1

101. Lysophospholipase L1 (2-acylglycerophosphoglycerol, n-C12:0) (periplasm), EC 3.1.1.5
   1-Acyl-sn-glycero-3-phosphoglycerol dodecanoyl + H2O ⇌ H+ + ddca + Glycerophosphoglycerol  (cytosol)
   Genes: EGN38784.1 or EGN37835.1

102. Lysophospholipase L1 (2-acylglycerophosphoglycerol, n-C18:0) (periplasm), EC 3.1.1.5
   1-Acyl-sn-glycero-3-phosphoglycerol octadecanoyl + H2O ⇌ H+ + ocdca + Glycerophosphoglycerol  (cytosol)
   Genes: EGN38784.1 or EGN37835.1

103. Lysophospholipase L2 (2-acylglycerophosphoglycerol, n-C18:0), EC 3.1.1.5
   2-Acyl-sn-glycero-3-phosphoglycerol octadecanoyl + H2O ⇌ H+ + ocdca + Glycerophosphoglycerol  (cytosol)
   Genes: EGN38784.1 or EGN37835.1

104. Lysophospholipase L1 (2-acylglycerophosphoglycerol, n-C14:1) (periplasm), EC 3.1.1.5
   1-Acyl-sn-glycero-3-phosphoglycerol tetradec-7-enoyl + H2O ⇌ H+ + Glycerophosphoglycerol + tetradecenoate  (cytosol)
   Genes: EGN38784.1 or EGN37835.1

105. Lysophospholipase L2 (2-acylglycerophosphoglycerol, n-C14:0), EC 3.1.1.5
   2-Acyl-sn-glycero-3-phosphoglycerol tetradecanoyl + H2O ⇌ H+ + Glycerophosphoglycerol + Myristic acid  (cytosol)
   Genes: EGN38784.1 or EGN37835.1

106. Lysophospholipase L2 (2-acylglycerophosphoglycerol, n-C18:1), EC 3.1.1.5
   2-Acyl-sn-glycero-3-phosphoglycerol octadec-11-enoyl + H2O ⇌ H+ + Glycerophosphoglycerol + octadecenoate  (cytosol)
   Genes: EGN38784.1 or EGN37835.1

107. Lysophospholipase L1 (2-acylglycerophosphoglycerol, n-C14:0) (periplasm), EC 3.1.1.5
   1-Acyl-sn-glycero-3-phosphoglycerol tetradecanoyl + H2O ⇌ H+ + Glycerophosphoglycerol + Myristic acid  (cytosol)
   Genes: EGN38784.1 or EGN37835.1

108. Lysophospholipase L1 (2-acylglycerophosphoglycerol, n-C18:1) (periplasm), EC 3.1.1.5
   1-Acyl-sn-glycero-3-phosphoglycerol octadec-11-enoyl + H2O ⇌ H+ + Glycerophosphoglycerol + octadecenoate  (cytosol)
   Genes: EGN38784.1 or EGN37835.1

109. Lysophospholipase L2 (2-acylglycerophosphoglycerol, n-C16:1), EC 3.1.1.5
   2-Acyl-sn-glycero-3-phosphoglycerol hexadec-9-enoyl + H2O ⇌ H+ + Glycerophosphoglycerol + hexadecenoate  (cytosol)
   Genes: EGN38784.1 or EGN37835.1

110. fatty-acid--CoA ligase (hexadecenoate), peroxisomal
   ATP + CoA + hexadecenoate → Hexadecenoyl-CoA + PPi + AMP  (cytosol)
   Genes: EGN34534.1 or EGN35928.1 or EGN37148.1

111. Lysophospholipase L2 (2-acylglycerophosphoethanolamine, n-C16:1), EC 3.1.1.5
   2-Acyl-sn-glycero-3-phosphoethanolamine hexadec-9-enoyl + H2O ⇌ H+ + Glycerophosphoethanolamine + hexadecenoate  (cytosol)
   Genes: EGN38784.1 or EGN37835.1

112. Lysophospholipase L1 (2-acylglycerophosphoethanolamine, n-C14:1) (periplasm), EC 3.1.1.5
   1-Acyl-sn-glycero-3-phosphoethanolamine tetradec-7-enoyl + H2O ⇌ H+ + Glycerophosphoethanolamine + tetradecenoate  (cytosol)
   Genes: EGN38784.1 or EGN37835.1

113. fatty-acid--CoA ligase (octadecenoate)
   ATP + CoA + octadecenoate → Octadecenoyl-CoA + PPi + AMP  (cytosol)
   Genes: EGN34534.1 or EGN35928.1 or EGN37148.1

114. anteisopentadecanoyl-UDP-glucosyltransferase (monoglucosyl)
   1,2-Dianteisopentadecanoyl-sn-glycerol + UDP-glucose ⇌ UDP + Monoglucosyl-1,2 dianteisopentadecanoylglycerol  (cytosol)
   Genes: EGN36074.1

115. anteisopentadecanoyl-UDP-glucosyltransferase (diglucosyl)
   UDP-glucose + Monoglucosyl-1,2 dianteisopentadecanoylglycerol ⇌ Diglucosyl-1,2 dianteisopentadecanoylglycerol + UDP  (cytosol)
   Genes: EGN36074.1

116. 1-tetradecanoyl-sn-glycerol 3-phosphate O-acyltransferase (n-C14:0), EC 2.3.1.51
   Myristoyl-ACP + 1-tetradecanoyl-sn-glycerol 3-phosphate + H+ → ACP + 1,2-ditetradecanoyl-sn-glycerol 3-phosphate  (cytosol)
   Genes: EGN30920.1 or EGN35931.1

117. CDP-diacylglycerol synthetase (n-C14:0), EC 2.7.7.41
   CTP + 1,2-ditetradecanoyl-sn-glycerol 3-phosphate → PPi + H+ + CDP-1,2-ditetradecanoylglycerol  (cytosol)
   Genes: EGN38452.1

118. Lactose galactohydrolase, EC 3.2.1.108, 3.2.1.23
   LACT + H2O ⇌ D-Glucose + Galactose  (cytosol)
   Genes: EGN39391.1 or EGN39392.1 or EGN39389.1 or EGN39388.1 or EGN38471.1 or EGN33084.1

119. Amylomaltase (maltohexaose), EC 2.4.1.25
   Maltose + Maltohexaose ⇌ Maltoheptaose + D-Glucose  (cytosol)
   Genes: EGN35920.1 or EGN39055.1

120. diacylglycerol kinase (n-C14:1), EC 2.7.1.107
   1,2-Diacyl-sn-glycerol ditetradec-7-enoyl + ATP → 1,2-ditetradec-7-enoyl-sn-glycerol 3-phosphate + ADP  (cytosol)
   Genes: EGN34067.1

121. CDP-diacylglycerol synthetase (n-C14:1), EC 2.7.7.41
   CTP + 1,2-ditetradec-7-enoyl-sn-glycerol 3-phosphate → CDP-1,2-ditetradec-7-enoylglycerol + PPi + H+  (cytosol)
   Genes: EGN38452.1

122. anteisoheptadecanoyl-Diacylglycerol kinase, EC 2.7.1.107
   1,2-Dianteisoheptadecanoyl-sn-glycerol + ATP ⇌ 1,2-dianteisoheptadecanoyl-sn-glycerol 3-phosphate + ADP  (cytosol)
   Genes: EGN34067.1

123. anteisoheptadecanoyl-phosphatidate cytidylyltransferase, EC 2.7.7.41
   CTP + 1,2-dianteisoheptadecanoyl-sn-glycerol 3-phosphate → PPi + H+ + CDP-1,2-dianteisoheptadecanoylglycerol  (cytosol)
   Genes: EGN38452.1

124. 13-methyl-3-oxo-tetra-decanoyl-ACP:NADP+ oxidoreductase, EC 1.1.1.0
   13-methyl-3-oxo-tetra-decanoyl-ACP + NADPH + H+ ⇌ 13-methyl-3-hydroxy-tetra-decanoyl-ACP + NADP  (cytosol)
   Genes: EGN37743.1

125. 13-methyl-3-hydroxy-tetra-decanoyl-ACP hydro-lyase, EC 4.2.1.0
   13-methyl-3-hydroxy-tetra-decanoyl-ACP ⇌ 13-methyl-trans-tetra-dec-2-enoyl-ACP + H2O  (cytosol)
   Genes: EGN32631.1

126. anteisoheptadecanoyl-UDP-glucosyltransferase (monoglucosyl)
   UDP-glucose + 1,2-Dianteisoheptadecanoyl-sn-glycerol ⇌ Monoglucosyl-1,2 dianteisoheptadecanoylglycerol + UDP  (cytosol)
   Genes: EGN36074.1

127. anteisoheptadecanoyl-UDP-glucosyltransferase (diglucosyl)
   UDP-glucose + Monoglucosyl-1,2 dianteisoheptadecanoylglycerol ⇌ Diglucosyl-1,2 dianteisoheptadecanoylglycerol + UDP  (cytosol)
   Genes: EGN36074.1

128. 8-methyl-3-oxo-nonanoyl-ACP:NADP+ oxidoreductase, EC 1.1.1.0
   8-methyl-3-oxo-nonanoyl-ACP + NADPH + H+ ⇌ 8-methyl-3-hydroxy-nonanoyl-ACP + NADP  (cytosol)
   Genes: EGN37743.1

129. NAD kinase (dTTP), EC 2.7.1.23
   TTP + NAD → dTDP + NADP + H+  (cytosol)
   Genes: EGN30625.1

130. methionyl aminopeptidase
   gly-pro-L + H2O → Glycine + L-Proline  (cytosol)
   Genes: EGN35374.1 or EGN32541.1 or EGN38835.1